AGORA2 Vibrio mimicus SX 4: Others
Organism: Vibrio mimicus SX 4
3 reactions and 6 genes.

- NADP+ + Protein dithiol ⇌ H+ + NADPH + Protein disulfide in the cytosol. NADPH protein-disulfide oxidoreductase, encoded by SX4_RS07685.
- ATP + Dephospho-CoA + H+ ⇌ Adenine + 2-(5-triphosphoribosyl)-3-dephospho-CoA in the cytosol. triphosphoribosyl-dephospho-CoA synthase, encoded by SX4_RS16075 or upp [WP_000706206.1].
- H2O + Peptide-L-methionine + Oxidized thioredoxin ⇌ Peptide-L-methionine (R)-S-oxide + Reduced thioredoxin in the cytosol. Peptide-methionine thioredoxin-disulfide S-oxidoreductase, encoded by SX4_RS17240 or SX4_RS01225 or SX4_RS14295.

Genes: SX4_RS07685, SX4_RS16075, upp, SX4_RS17240, SX4_RS01225, SX4_RS14295